One subsystem of gapseq_com (YunliEricHsieh/IMIC), a genome-scale metabolic model of an organism or community that the file does not name: 34 reactions and 42 genes.
The model file names no subsystems; reactions are grouped by the subsystem or pathway that their identifiers have in BiGG, VMH, KEGG or MetaCyc, so a group may be only a fragment of its pathway.

reaction | equation | compartment | EC | gene rule | PMID
acetyl-CoA:propanoyl-CoA 2-C-acetyltransferase | Acetyl-CoA-c0 + Propionyl-CoA-c0 => 2-Methylacetoacetyl-CoA-c0 + CoA-c0 | c 8 | - | HLX50_08465 or HLX50_19205 | -
acetyl-CoA:propanoyl-CoA 2-C-acetyltransferase | 2-Methylacetoacetyl-CoA-c0 + CoA-c0 => Acetyl-CoA-c0 + Propionyl-CoA-c0 | c 8 | - | HLX50_07360 | -
butanoyl-CoA:acetyl-CoA C-butanoyltransferase | Acetyl-CoA-c0 + Butyryl-CoA-c0 => 3-Oxohexanoyl-CoA-c0 + CoA-c0 | c 8 | - | HLX50_02140 or HLX50_04245 or HLX50_07185 or HLX50_08315 or HLX50_16200 | -
butanoyl-CoA:acetyl-CoA C-butanoyltransferase | 3-Oxohexanoyl-CoA-c0 + CoA-c0 => Acetyl-CoA-c0 + Butyryl-CoA-c0 | c 8 | - | HLX50_04830 | -
Octanoyl-CoA:acetyl-CoA C-acyltransferase | Octanoyl-CoA-c0 + Acetyl-CoA-c0 => 3-Oxodecanoyl-CoA-c0 + CoA-c0 | c 8 | - | HLX50_02015 or HLX50_07825 or HLX50_08110 or HLX50_14995 or HLX50_23655 | -
Octanoyl-CoA:acetyl-CoA C-acyltransferase | 3-Oxodecanoyl-CoA-c0 + CoA-c0 => Octanoyl-CoA-c0 + Acetyl-CoA-c0 | c 8 | - | HLX50_05355 or HLX50_09775 or HLX50_10420 or HLX50_18945 or HLX50_19225 | -
myristoyl-CoA:acetylCoA C-myristoyltransferase | Acetyl-CoA-c0 + Myristoyl-CoA-c0 => 3-Oxopalmitoyl-CoA-c0 + CoA-c0 | c 8 | - | HLX50_21085 | -
myristoyl-CoA:acetylCoA C-myristoyltransferase | 3-Oxopalmitoyl-CoA-c0 + CoA-c0 => Acetyl-CoA-c0 + Myristoyl-CoA-c0 | c 8 | - | HLX50_05355 or HLX50_09775 or HLX50_10420 or HLX50_18945 or HLX50_19225 | -
Decanoyl-CoA:acetyl-CoA C-acyltransferase | Decanoyl-CoA-c0 + Acetyl-CoA-c0 => 3-Oxododecanoyl-CoA-c0 + CoA-c0 | c 8 | - | HLX50_02140 or HLX50_04245 or HLX50_07185 or HLX50_08315 or HLX50_16200 | -
Decanoyl-CoA:acetyl-CoA C-acyltransferase | 3-Oxododecanoyl-CoA-c0 + CoA-c0 => Decanoyl-CoA-c0 + Acetyl-CoA-c0 | c 8 | - | HLX50_12195 | -
Hexanoyl-CoA:acetyl-CoA C-acyltransferase | Hexanoyl-CoA-c0 + Acetyl-CoA-c0 => 3-Oxooctanoyl-CoA-c0 + CoA-c0 | c 8 | - | HLX50_02140 | -
Hexanoyl-CoA:acetyl-CoA C-acyltransferase | 3-Oxooctanoyl-CoA-c0 + CoA-c0 => Hexanoyl-CoA-c0 + Acetyl-CoA-c0 | c 8 | - | HLX50_07960 | -
Acyl-CoA:acetyl-CoA C-acyltransferase | Acetyl-CoA-c0 + Acyl-CoA-c0 => CoA-c0 + 3-Oxoacyl-CoA-c0 | c 8 | - | HLX50_11675 and HLX50_11670 and HLX50_22645 | -
Acyl-CoA:acetyl-CoA C-acyltransferase | CoA-c0 + 3-Oxoacyl-CoA-c0 => Acetyl-CoA-c0 + Acyl-CoA-c0 | c 8 | - | HLX50_00165 | -
Lauroyl-CoA:acetyl-CoA C-acyltransferase | Acetyl-CoA-c0 + Lauroyl-CoA-c0 => 3-Oxotetradecanoyl-CoA-c0 + CoA-c0 | c 8 | - | HLX50_21920 | -
Lauroyl-CoA:acetyl-CoA C-acyltransferase | 3-Oxotetradecanoyl-CoA-c0 + CoA-c0 => Acetyl-CoA-c0 + Lauroyl-CoA-c0 | c 8 | - | HLX50_10105 | -
R07891 | Acetyl-CoA-c0 + OPC6-CoA-c0 => CoA-c0 + 3-Oxo-OPC8-CoA-c0 | c 8 | - | HLX50_12585 | -
acetyl-CoA C-acyltransferase, putative / 3-ketoacyl-CoA thiolase, putative | 3alpha,7alpha-Dihydroxy-5beta-24-oxocholestanoyl-CoA-c0 + CoA-c0 => Propionyl-CoA-c0 + Chenodeoxyglycocholoyl-CoA-c0 | c 8 | - | HLX50_08530 or HLX50_11260 or HLX50_17800 | -
R05506 | CoA-c0 + Benzoyl acetyl-CoA-c0 => H+-c0 + Acetyl-CoA-c0 + Benzoyl-CoA-c0 | c 8 | - | - | -
R07895 | Acetyl-CoA-c0 + OPC4-CoA-c0 => CoA-c0 + 3-Oxo-OPC6-CoA-c0 | c 8 | - | (HLX50_12185 or HLX50_20740) and HLX50_12190 | -
7-methyl-3-oxo-6-octenoyl-CoA:acetyl-CoA C-acyltransferase | CoA-c0 + 7-Methyl-3-oxo-6-octenoyl-CoA-c0 => Acetyl-CoA-c0 + 5-Methylhex-4-enoyl-CoA-c0 | c 8 | - | HLX50_07270 | -
R07899 | Acetyl-CoA-c0 + (+)-7-Isojasmonic acid CoA-c0 => CoA-c0 + 3-Oxo-OPC4-CoA-c0 | c 8 | - | HLX50_04980 or HLX50_15330 or HLX50_16180 | -
3-methylcrotonyl-CoA:acetyl-CoA C-acyltransferase | CoA-c0 + 5-Methyl-3-oxo-4-hexenoyl-CoA-c0 => H+-c0 + Acetyl-CoA-c0 + Dimethylacryloyl-CoA-c0 | c 8 | - | HLX50_07270 | -
R07937 | Acetyl-CoA-c0 + (4Z,7Z,10Z,13Z,16Z,19Z)-Docosahexaenoyl-CoA-c0 => CoA-c0 + (6Z,9Z,12Z,15Z,18Z,21Z)-3-Oxotetracosahexa-6,9,12,15,18,21-enoyl-CoA-c0 | c 8 | - | HLX50_07270 | -
3-ketoacyl-CoA thiolase | 3-Oxostearoyl-CoA-c0 + CoA-c0 => H+-c0 + Acetyl-CoA-c0 + Palmitoyl-CoA-c0 | c 8 | - | - | -
R07953 | Acetyl-CoA-c0 + (4Z,7Z,10Z,13Z,16Z)-Docosapentaenoyl-CoA-c0 => CoA-c0 + (6Z,9Z,12Z,15Z,18Z)-3-Oxotetracosapenta-6,9,12,15,18-enoyl-CoA-c0 | c 8 | - | HLX50_07270 | -
R07891 | CoA-c0 + 3-Oxo-OPC8-CoA-c0 => Acetyl-CoA-c0 + OPC6-CoA-c0 | c 8 | - | HLX50_04290 | -
R05506 | H+-c0 + Acetyl-CoA-c0 + Benzoyl-CoA-c0 => CoA-c0 + Benzoyl acetyl-CoA-c0 | c 8 | - | HLX50_04270 or HLX50_22380 | -
R07895 | CoA-c0 + 3-Oxo-OPC6-CoA-c0 => Acetyl-CoA-c0 + OPC4-CoA-c0 | c 8 | - | HLX50_04290 | -
7-methyl-3-oxo-6-octenoyl-CoA:acetyl-CoA C-acyltransferase | Acetyl-CoA-c0 + 5-Methylhex-4-enoyl-CoA-c0 => CoA-c0 + 7-Methyl-3-oxo-6-octenoyl-CoA-c0 | c 8 | - | HLX50_04290 | -
R07899 | CoA-c0 + 3-Oxo-OPC4-CoA-c0 => Acetyl-CoA-c0 + (+)-7-Isojasmonic acid CoA-c0 | c 8 | - | HLX50_04290 | -
3-methylcrotonyl-CoA:acetyl-CoA C-acyltransferase | H+-c0 + Acetyl-CoA-c0 + Dimethylacryloyl-CoA-c0 => CoA-c0 + 5-Methyl-3-oxo-4-hexenoyl-CoA-c0 | c 8 | - | HLX50_04290 | -
R07937 | CoA-c0 + (6Z,9Z,12Z,15Z,18Z,21Z)-3-Oxotetracosahexa-6,9,12,15,18,21-enoyl-CoA-c0 => Acetyl-CoA-c0 + (4Z,7Z,10Z,13Z,16Z,19Z)-Docosahexaenoyl-CoA-c0 | c 8 | - | HLX50_04290 | -
R07953 | CoA-c0 + (6Z,9Z,12Z,15Z,18Z)-3-Oxotetracosapenta-6,9,12,15,18-enoyl-CoA-c0 => Acetyl-CoA-c0 + (4Z,7Z,10Z,13Z,16Z)-Docosapentaenoyl-CoA-c0 | c 8 | - | HLX50_04290 | -

Genes: HLX50_08465, HLX50_19205, HLX50_02140, HLX50_04245, HLX50_07185, HLX50_08315, HLX50_16200, HLX50_02015, HLX50_07825, HLX50_08110, HLX50_14995, HLX50_23655, HLX50_21085, HLX50_08530, HLX50_11260, HLX50_17800, HLX50_11675, HLX50_11670, HLX50_22645, HLX50_21920, HLX50_12585, HLX50_12185, HLX50_20740, HLX50_12190, HLX50_04980, HLX50_15330, HLX50_16180, HLX50_07270, HLX50_07360, HLX50_04830, HLX50_05355, HLX50_09775, HLX50_10420, HLX50_18945, HLX50_19225, HLX50_12195, HLX50_07960, HLX50_04270, HLX50_22380, HLX50_00165, HLX50_10105, HLX50_04290

Subsystem: androstenedione degradation II (anaerobic)